Lysine metabolism in Rickettsia tamurae
Subsystem of EMBL GEMs Rickettsia tamurae, a genome-scale metabolic model of Rickettsia tamurae. It holds 6 reactions and 3 genes.
The model file names no subsystems; reactions are grouped by the subsystem or pathway that their identifiers have in BiGG, VMH, KEGG or MetaCyc, so a group may be only a fragment of its pathway.

1. Lysine oxygenase (LYSMO), EC 1.13.12.2
   L-Lysine + O2 -> CO2 + H+ + H2O + 5-Aminopentanamide  (cytosol)

2. APENTAMAH, EC 3.5.1.30
   H2O + 5-Aminopentanamide -> 5-Aminopentanoate + Ammonia  (cytosol)

3. 5-aminopentanoate:2-oxoglutarate aminotransferase (APTNAT), EC 2.6.1.48
   2-Oxoglutarate + 5-Aminopentanoate <-> L-Glutamate + 5-Oxopentanoate  (cytosol)

4. Glutarate-semialdehyde:NAD+ oxidoreductase (OXPTNDH), EC 1.2.1.20
   H2O + NAD+ + 5-Oxopentanoate -> 2 H+ + NADH + Glutarate  (cytosol)
   Genes: WP_008579233.1 or WP_037202824.1

5. Glutaryl-CoA synthetase (GLCOAS), EC 6.2.1.6
   ATP + CoA + Glutarate -> ADP + Phosphate + Glutaryl-CoA  (cytosol)
   Genes: WP_032138585.1

6. Glutaryl-CoA dehydrogenase (citosol) (GLUTCOADHc), EC 1.3.99.7
   FAD + H+ + Glutaryl-CoA -> Crotonoyl-CoA + CO2 + FADH2  (cytosol)

Genes: WP_032138585.1, WP_008579233.1, WP_037202824.1